model_1 (rafaefarrukh/BSc_Thesis): genome-scale metabolic model of an organism or community that the file does not name
File model_2.xml in the GitHub repository rafaefarrukh/BSc_Thesis.

The model has 1963 reactions, 1257 metabolites and 1152 genes. Metabolites by compartment: cytosol 818, extracellular space 257, periplasm 182.
The model file names no subsystems; reactions are grouped by the subsystem or pathway that their identifiers have in BiGG, VMH, KEGG or MetaCyc, so a group may be only a fragment of its pathway.

Subsystems (reactions, genes):
- Exchange and demand reactions: 255, 0
- Transport: 161, 197
- Transport, Inner Membrane: 131, 106
- Nucleotide Salvage Pathway: 103, 86
- Alternate Carbon Metabolism: 91, 94
- Cofactor and Prosthetic Group Biosynthesis: 89, 108
- Transport, Outer Membrane Porin: 78, 2
- Glycerophospholipid metabolism: 57, 13
- Inorganic Ion Transport and Metabolism: 42, 26
- Cell Envelope Biosynthesis: 40, 29
- Transport, extracellular: 37, 54
- Arginine and proline metabolism: 34, 46
- Transport, Outer Membrane: 33, 1
- Membrane Lipid Metabolism: 32, 21
- Amino Acid Metabolism: 32, 11
- Amino acids and related molecules: 28, 26
- Murein Recycling: 27, 17
- Methionine Metabolism: 27, 28
- Lipids: 23, 25
- Glycolysis / Gluconeogenesis: 23, 38
- Transport, ABC system: 22, 4
- Purine and Pyrimidine Biosynthesis: 21, 28
- Valine, leucine, and isoleucine metabolism: 20, 18
- Tyrosine, Tryptophan, and Phenylalanine Metabolism: 20, 24
- Nucleotide Metabolism: 19, 11
- Reactions with no subsystem: 18, 11
- Alternate Carbon and Nitrogen source, Dipeptide Metabolism: 18, 2
- Cofactor and Prosthetic Group Metabolism: 17, 25
- Carbohydrates and related molecules: 17, 18
- Threonine and Lysine Metabolism: 16, 22
- Murein Biosynthesis: 15, 9
- Nucleotides and nucleic acids: 14, 9
- Folate Metabolism: 14, 19
- Citric Acid Cycle: 13, 18
- Glycine and Serine Metabolism: 12, 15
- ATP-driven transport: 12, 14
- Pentose phosphate pathway: 12, 12
- Pyruvate metabolism: 11, 12
- Cysteine Metabolism: 11, 22
- Oxidative Phosphorylation: 11, 15
- Xenobiotic tolerance: 11, 4
- Carbohydrate Metabolism: 10, 10
- Histidine metabolism: 10, 14
- Butanoate metabolism: 9, 11
- Valine, leucine and isoleucine degradation: 9, 20
- Fatty acid synthesis: 9, 8
- Starch and sucrose metabolism: 8, 8
- Cell wall: 8, 10
- Alanine and Aspartate Metabolism: 7, 10
- Nitrogen metabolism: 7, 5
- Glutamate metabolism: 7, 10
- Secondary transporters: 6, 4
- Fatty Acid Degradation: 6, 9
- Anaplerotic Reactions: 6, 7
- Energy Production and Conversion: 5, 7
- Coenzymes and prosthetic groups: 5, 5
- Lysine metabolism: 5, 1
- Purine metabolism: 5, 7
- Membrane bioenergetics: 5, 14
- Central Metabolism: 4, 7
- Tyrosine metabolism: 4, 3
- Other Amino Acid Metabolism: 4, 3
- Glycerolipid metabolism: 4, 9
- Redox Metabolism: 4, 5
- Methylglyoxal Metabolism: 4, 13
- Glycine, serine and threonine metabolism: 4, 9
- Aromatic Compound degradation: 4, 2
- Heavy Metal Tolerance: 4, 1
- Pyrimidine metabolism: 4, 3
- Fructose and mannose metabolism: 3, 2
- Riboflavin metabolism: 3, 3
- Lysine biosynthesis: 3, 2
- Transport of unknown mechanism: 3, 0
- Iron uptake and metabolism: 3, 0
- Folate biosynthesis: 3, 2
- Cell Wall/Membrane/Envelope Metabolism: 3, 2
- NAD Metabolism: 3, 4
- Fatty acid activation: 3, 4
- Fatty Acid Metabolism: 3, 1
- Glyoxylate and dicarboxylate metabolism: 3, 6
- Glutathione metabolism: 3, 2
- PHAs Metabolism: 3, 1
- 1 2 Propanediol Catabolism: 2, 1
- Vitamins and Cofactor Biosynthesis: 2, 2
- Propanoate metabolism: 2, 3
- Nucleotides: 2, 1
- Phenylalanine, tyrosine and tryptophan biosynthesis: 2, 3
- Sulfur metabolism: 2, 2
- Alternate Carbon and Nitrogen source, Amines and Polyamines Metabolism: 2, 2
- ROS Detoxification: 2, 7
- PEP-dependent transporter: 2, 6
- Cysteine and methionine metabolism: 2, 1
- Phenylacetyl-CoA pathway: 2, 2
- Inositol Metabolism: 2, 3
- Transport, solvent extrusion: 2, 1
- Phosphate and sulfur: 2, 0
- Galactose metabolism: 2, 2
- Alternate Carbon, Ascorbate and Aldarate Metabolism: 2, 1
- Lipid Metabolism: 2, 1
- Glyoxylate Metabolism: 2, 2
- Channel-type facilitator: 2, 9
- Biomass and maintenance functions: 2, 2
- TCA cycle: 2, 6
- Phenylalanine metabolism: 2, 4
- Phosphonate and phosphate metabolism: 2, 1
- Thiamine metabolism: 2, 1
- Alternate Carbon: 1, 1
- Ubiquinone and other terpenoid-quinone biosynthesis: 1, 1
- Benzoate degradation: 1, 1
- Urea cycle and metabolism of amino groups: 1, 1
- Aromatic Acid Breakdown: 1, 2
- Alternate Carbon and Nitrogen source, Hydroxy proline metabolism: 1, 0
- Vitamins & Cofactor Biosynthesis: 1, 1
- Alternate Carbon, Butanediol Metabolism: 1, 4
- aminophosphonate metabolism: 1, 1
- Purine metabolism (De novo): 1, 2
- IMP Biosynthesis: 1, 1
- Stickland Reaction: 1, 1
- Tryptophan metabolism: 1, 2
- Alanine, aspartate and glutamate metabolism: 1, 1
- Lysine degradation: 1, 1
- Alternate Carbon and Nitrogen source, Ectoine Metabolism: 1, 1
- Energy Metabolism: 1, 3
- Methane metabolism: 1, 1
- Respiratory chain: 1, 0
- Teichoic acid biosynthesis: 1, 1
- One carbon pool by folate: 1, 1
- Amino acid metabolism: Alanine, Aspartate and Glutamate metabolism: 1, 1
- Calvin cycle/Pentose phosphate pathway: 1, 1
- Terpenoid backbone biosynthesis: 1, 1
- Fatty acid elongation: 1, 8
- Nicotinate and nicotinamide metabolism: 1, 1
- beta-Alanine metabolism: 1, 2
- Other: 1, 0
- NO3 transport: 1, 0
- Photorespiration/Glyoxylate Degredation: 1, 1
- Vitamin B6 metabolism: 1, 0
- Gluconeogenesis: 1, 1
- Amino acid metabolism: Proline and Arginine metabolism: 1, 1
- Translation: 1, 0
- Tetrahydrobiopterin: 1, 1
- Glycogen and sucrose metabolism: 1, 1
- Oxidoreduction of electron transfer metabolites: 1, 1
- Aminosugar metabolism: 1, 2
- Peptidoglycan Metabolism: 1, 0
- UREA CYCLE: 1, 1
- PHB byosynthesis: 1, 0
- Intracellular source/sink: 1, 0

Biomass reaction Biomass reaction: 0.000223 10-Formyltetrahydrofolate + 0.513689 L-Alanine + 0.000223 S-Adenosyl-L-methionine + 0.295792 L-Arginine + 0.241055 L-Asparagine + 0.241055 L-Aspartate + 54.1248 ATP + 0.005205 Calcium + 0.005205 Chloride + 0.000576 Coenzyme A + 0.0001 Co2+ + 0.133508 CTP + 0.000709 Copper + 0.09158 L-Cysteine + 0.026166 DATP + 0.027017 DCTP + 0.027017 DGTP + 0.026166 DTTP + 0.000223 Flavin adenine dinucleotide oxidized + 0.006715 Fe2+ + 0.007808 Iron (Fe3+) + 0.26316 L-Glutamine + 0.26316 L-Glutamate + 0.612638 Glycine + 0.001 Glycerol teichoic acid n45 unlinked unsubstituted + 0.001 Glycerol teichoic acid n45 unlinked D ala substituted + 0.001 Glycerol teichoic acid n45 unlinked glucose substituted + 0.215096 GTP + 48.6015 H2O + 0.094738 L-Histidine + 0.290529 L-Isoleucine + 0.195193 Potassium + 0.450531 L-Leucine + 5e-05 Lipoteichoic acid n24 linked glucose substituted + 5e-05 Lipoteichoic acid n24 linked N acetyl D glucosamine + 5e-05 Lipoteichoic acid n24 linked D alanine substituted + 5e-05 Lipoteichoic acid n24 linked unsubstituted + 0.343161 L-Lysine + 0.153686 L-Methionine + 0.008675 Magnesium + 0.000223 5,10-Methylenetetrahydrofolate + 0.000691 Manganese + 0.0001 Menaquinol 8 + 0.001831 Nicotinamide adenine dinucleotide + 0.000447 Nicotinamide adenine dinucleotide phosphate + 0.01 Peptidoglycan subunit of Bacillus subtilis + 0.185265 L-Phenylalanine + 0.221055 L-Proline + 0.000223 Pyridoxal 5'-phosphate + 0.000223 Riboflavin C17H20N4O6 + 0.215792 L-Serine + 0.004338 Sulfate + 0.000223 5,6,7,8-Tetrahydrofolate + 0.000223 Thiamine diphosphate + 0.253687 L-Threonine + 0.056843 L-Tryptophan + 0.137896 L-Tyrosine + 0.144104 UTP + 0.423162 L-Valine + 0.000341 Zinc => 53.95 ADP + 53.95 H+ + 53.9457 Phosphate + 0.773903 Diphosphate